A KEGG organism pathway
Organism: Bifidobacterium longum NCC2705 (Prokaryotes > Bacteria > Actinomycetota > Bifidobacterium)
Projected from a reference pathway through KEGG orthologs, so not all of it need apply to this organism.

Interactions and regulation (reference wiring, genes placed by orthology):
- Key: -> activation, -| inhibition, => induced expression, =| repressed expression, --- binding, -+- dissociation, ..> indirect effect, -/- lost interaction, ... state change.
- Orthophosphate is linked to the complex of pstB + pstA + pstC + pstS (relation type not given)
- L-Glutamate is linked to the complex of gluA + gluD + gluC + gluB/BL1449 [gluB] (relation type not given)
- Maltose/Maltodextrin is linked to msiK (relation type not given)
- Galactose oligosaccharide/Cyclomaltodextrin/Maltodextrin is linked to msiK (relation type not given)
- L-Valine/L-Leucine/L-Isoleucine is linked to the complex of BL1718 [livF] + BL1717 [livG] + BL1716 [livM] + BL1715 [livH] + BL1714 [livK] (relation type not given)
- Melibiose/Raffinose/Isomaltotriose is linked to the complex of msiK + msmG + msmF + msmE (relation type not given)
- Mannitol/D-Sorbitol is linked to msiK (relation type not given)
- D-Methionine is linked to the complex of BL0956 [metN] + BL0955 [metI] + BL0957 [metQ] (relation type not given)
- Sucrose/Maltose/alpha,alpha-Trehalose is linked to msiK (relation type not given)
- Oligopeptide is linked to the complex of dppD + dppC + dppB + dppA1/dppA2 (relation type not given)
- Cellobiose is linked to msiK (relation type not given)
- Chitobiose is linked to the complex of BL1332 [chiG] + BL1331 [chiF] + BL1330 [chiE] (relation type not given)
- alpha-1,5-L-Arabinobiose/alpha-1,5-L-Arabinotriose/alpha-1,5-L-Arabinotetraose is linked to msiK (relation type not given)
- Chitobiose is linked to the complex of BL0055 [dasC] + msiK (relation type not given)
- D-Glucose/D-Mannose is linked to msiK (relation type not given)
- D-Galactofuranose is linked to the complex of BL0033 [ytfQ] + BL0034 [ytfR] + BL0035 [ytfT]/BL0036 [ytfT] (relation type not given)
- Biotin is linked to the complex of BL0049 [bioM] + BL1534 [bioY] (relation type not given)
- Biotin is linked to the complex of BL0694 [ecfT]/BL1069 [ecfT] + BL1534 [bioY] (relation type not given)

Genes:
- msiK (BL0673): ATP binding protein of ABC transporter for sugars [K10112; EC 7.5.2.-]
- msmE (BL1521): sugar binding protein of ABC transporter system [K10117]
- msmF (BL1522): sugar permease of ABC transporter system [K10118]
- msmG (BL1523): sugar permease of ABC transporter system [K10119]
- BL0055: sugar permease of ABC transporter system [K17331]
- BL1330: probable solute-binding protein of ABC transporter system [K17244]
- BL1331: probable sugar permease of ABC transporter system [K17245]
- BL1332: probable sugar permease of ABC transporter system [K17246]
- BL1694: probable sugar binding protein of ABC transporter for pentoses [K10546]
- BL1696: probable ABC transport system permease protein for sugars [K10547]
- BL1695: ATP binding protein of ABC transporter for pentoses [K10548; EC 7.5.2.-]
- BL0033: probable solute binding protein of ABC transporter system possibly for sugars [K23508]
- BL0035: probable ABC transport system permease protein for sugars [K23509]
- BL0036: probable ABC transporter permease protein for sugars [K23509]
- BL0034: ATP binding protein of ABC transporter [K10820; EC 7.5.2.9]
- pstS (BL0315): phosphate-binding transport protein of ABC transporter system [K02040]
- pstC (BL0314): probable phosphate permease protein of ABC transporter system [K02037]
- pstA (BL0313): probable phosphate binding-protein of ABC transporter system [K02038]
- pstB (BL0312): probable ATP-binding protein of ABC transporter system for phosphate [K02036; EC 7.3.2.1]
- gluB (BL0022): glutamate-binding protein of ABC transporter system [K10005]
- BL1449: solute binding protein of ABC transporter system [K10005]
- gluC (BL0023): permease protein of ABC transporter for glutamate [K10006]
- gluD (BL0024): permease protein of ABC transporter for glutamate [K10007]
- gluA (BL0021): ATP-binding protein of ABC transporter for glutamate [K10008; EC 7.4.2.1]
- BL1714: solute binding protein of ABC transporter for branched-chain amino acids [K01999]
- BL1715: permease of ABC transporter for branched-chain amino acids [K01997]
- BL1716: permease of ABC transporter for branched-chain amino acids [K01998]
- BL1717: ATP binding protein of ABC transporter for branched-chain amino acids [K01995]
- BL1718: ATP binding protein of ABC transporter for branched-chain amino acids [K01996]
- BL0957: hypothetical protein with similarity to proteins in NlpA family of lipoproteins [K02073]
- BL0955: permease protein of ABC transporter system [K02072]
- BL0956: ATP binding protein of ABC transporter [K02071]
- dppA1 (BL0829): probable oligopeptide binding protein of ABC transporter [K15580]
- dppA2 (BL1386): DppA2 [K15580]
- dppB (BL1387): probable permease protein of ABC-transporter for peptides [K15581]
- dppC (BL1389): probable permease protein of ABC-transporter for peptides [K15582]
- dppD (BL1390): DppD [K10823, K15583]
- BL1534: hypothetical integral membrane with weak similarity to proteins in BioY family [K03523]
- BL0049: ATP binding protein of ABC transporter [K16784; EC 7.6.2.-]
- BL0694: possible ABC transporter permease for cobalt [K16785]
- BL1069: possible permease protein of ABC transporter for cobalt [K16785]
- ftsX (BL1182): FtsX-like protein involved in cell division [K09811]
- ftsE (BL1183): FtsE-like ATP binding protein involved in cell division [K09812]
- BL0179: probable permease protein of ABC transporter system [K18889]
- BL0180: probable permease protein of ABC transporter system [K18890]
- BL0162: probable permease protein of ABC transporter system [K18887]
- BL1766: ATP-binding protein of ABC transporter [K18887]
- BL0163: probable permease protein of ABC transporter system [K18888]
- BL1767: ABC transporter, ATP-binding transmembrane protein [K18888]
- BL0264: ATP binding protein of ABC transporter [K16014]

This pathway is ABC transporters - Bifidobacterium longum NCC2705.
KEGG pathway blo02010
Class: Environmental Information Processing > Membrane transport

The ATP-binding cassette (ABC) transporters form one of the largest known protein families, and are widespread in bacteria, archaea, and eukaryotes. They couple ATP hydrolysis to active transport of a wide variety of substrates such as ions, sugars, lipids, sterols, peptides, proteins, and drugs. The structure of a prokaryotic ABC transporter usually consists of three components; typically two integral membrane proteins each having six transmembrane segments, two peripheral proteins that bind and hydrolyze ATP, and a periplasmic (or lipoprotein) substrate-binding protein. Many of the genes for the three components form operons as in fact observed in many bacterial and archaeal genomes. On the other hand, in a typical eukaryotic ABC transporter, the membrane spanning protein and the ATP-binding protein are fused, forming a multi-domain protein with the membrane-spanning domain (MSD) and the nucleotide-binding domain (NBD).
